One carbon pool by folate in Desulfotomaculum carboxydivorans (strain DSM 14880 / VKM B-2319 / CO-1-SRB)
Subsystem of Path2Models BMID000000141826, a genome-scale metabolic model of Desulfotomaculum carboxydivorans (strain DSM 14880 / VKM B-2319 / CO-1-SRB). It holds 24 reactions and 20 genes.
The model assigns no subsystems; reactions are grouped by the KEGG pathway of their KEGG reaction, so a group may be only a fragment of its pathway. Arrows are two-way because the pipeline did not curate directions.

reaction | equation | compartment | EC | gene rule | PMID
5,10-methylenetetrahydrofolate,NADPH:dUMP C-methyltransferase | H(+) + (6R)-5,10-methylenetetrahydrofolate + dUMP + NADPH <=> dTMP + NADP(+) + (6S)-5,6,7,8-tetrahydrofolate | intracellular | 2.1.1.148 | Desca_0189 or MetaCyc_GHXC_210_MONOMER | -
5,10-Methylenetetrahydrofolate:dUMP C-methyltransferase | (6R)-5,10-methylenetetrahydrofolate + dUMP <=> dTMP + dihydrofolate(2-) | intracellular | 2.1.1.45 | - | -
5,6,7,8-tetrahydrofolate:NADP+ oxidoreductase | H(+) + dihydrofolate(2-) + NADPH <=> NADP(+) + (6S)-5,6,7,8-tetrahydrofolate | intracellular | 1.5.1.3 | - | -
5-methyltetrahydrofolate:NADP+ oxidoreductase | H(+) + (6R)-5,10-methylenetetrahydrofolate + NADPH <=> 5-methyltetrahydrofolate(2-) + NADP(+) | intracellular | 1.5.1.20, 1.7.99.5 | Desca_1582 | -
5-Methyltetrahydrofolate:L-homocysteine S-methyltransferase | L-methionine zwitterion + (6S)-5,6,7,8-tetrahydrofolate <=> homocysteine zwitterion + 5-methyltetrahydrofolate(2-) | intracellular | 2.1.1.13, 2.1.1.14 | Desca_1600 or MetaCyc_GHXC_1665_MONOMER | -
5-methyltetrahydrofolate:NAD+ oxidoreductase | H(+) + NADH(2-) + (6R)-5,10-methylenetetrahydrofolate <=> 5-methyltetrahydrofolate(2-) + NAD(+) | intracellular | 1.5.1.20 | Desca_1582 or MetaCyc_GHXC_1647_MONOMER | -
5-methyltetrahydrofolate:ferredoxin oxidoreductase | 2 H(+) + 2 reduced ferredoxin + (6R)-5,10-methylenetetrahydrofolate <=> 2 oxidized ferredoxin + 5-methyltetrahydrofolate(2-) | intracellular | 1.5.7.1 | Desca_1582 | -
Trimethylsulfonium:tetrahydrofolate N-methyltransferase | H(+) + 5-methyltetrahydrofolate(2-) + dimethyl sulfide <=> trimethylsulfonium + (6S)-5,6,7,8-tetrahydrofolate | intracellular | 2.1.1.19 | - | -
10-Formyltetrahydrofolate:5'-phosphoribosylglycinamide formyltransferase | H(+) + N(2)-formyl-N(1)-(5-phospho-D-ribosyl)glycinamide(2-) + (6S)-5,6,7,8-tetrahydrofolate <=> 10-formyltetrahydrofolate(2-) + N(1)-(5-phospho-D-ribosyl)glycinamide(1-) | intracellular | 2.1.2.2 | Desca_1754 or Desca_1380 or Desca_1753 or MetaCyc_GHXC_1819_MONOMER | -
10-Formyltetrahydrofolate:5'-phosphoribosyl-5-amino-4-imidazolecarboxamide formyltransferase | 10-formyltetrahydrofolate(2-) + 5-amino-1-(5-phospho-D-ribosyl)imidazole-4-carboxamide(2-) <=> 5-formamido-1-(5-phospho-D-ribosyl)imidazole-4-carboxamide(2-) + (6S)-5,6,7,8-tetrahydrofolate | intracellular | 2.1.2.3 | Desca_1753 or Desca_1380 or Desca_1754 or MetaCyc_GHXC_1818_MONOMER | -
5,10-Methylenetetrahydrofolate:glycine hydroxymethyltransferase | (6R)-5,10-methylenetetrahydrofolate + H2O + glycine <=> L-serine + (6S)-5,6,7,8-tetrahydrofolate | intracellular | 2.1.2.1 | Desca_2642 or Desca_2283 or MetaCyc_GHXC_2730_MONOMER | -
S-aminomethyldihydrolipoylprotein:(6S)-tetrahydrofolate aminomethyltransferase (ammonia-forming) | NH4(+) + dihydrolipoylprotein + (6R)-5,10-methylenetetrahydrofolate <=> (6S)-5,6,7,8-tetrahydrofolate + S(8)-aminomethyldihydrolipoylprotein | intracellular | 2.1.2.10 | Desca_2283 or Desca_2642 | -
R04326 | H2O + N(1)-(5-phospho-D-ribosyl)glycinamide(1-) + (6R)-5,10-methenyltetrahydrofolate <=> 2 H(+) + N(2)-formyl-N(1)-(5-phospho-D-ribosyl)glycinamide(2-) + (6S)-5,6,7,8-tetrahydrofolate | intracellular | 2.1.2.2 | Desca_1754 | -
10-Formyltetrahydrofolate:L-methionyl-tRNA N-formyltransferase | (6S)-5,6,7,8-tetrahydrofolate + N-formylmethionyl-tRNA(fMet) <=> 10-formyltetrahydrofolate(2-) + Met-tRNA(Met) | intracellular | 2.1.2.9 | Desca_1285 | -
5,10-Methenyltetrahydrofolate 5-hydrolase (decyclizing) | H2O + (6R)-5,10-methenyltetrahydrofolate <=> H(+) + 10-formyltetrahydrofolate(2-) | intracellular | 3.5.4.9, 6.3.4.3 | Desca_2108 or MetaCyc_GHXC_2183_MONOMER | -
Formate:tetrahydrofolate ligase (ADP-forming) | ATP + formate + (6S)-5,6,7,8-tetrahydrofolate <=> 10-formyltetrahydrofolate(2-) + ADP + phosphate | intracellular | 3.5.4.9, 6.3.4.3 | Desca_1380 or Desca_1753 or Desca_1754 or MetaCyc_GHXC_1438_MONOMER | -
10-Formyltetrahydrofolate amidohydrolase | H2O + 10-formyltetrahydrofolate(2-) <=> H(+) + formate + (6S)-5,6,7,8-tetrahydrofolate | intracellular | 3.5.1.10 | - | -
5,10-Methylenetetrahydrofolate:D-alanine 2-hydroxymethyltransferase | D-alanine zwitterion + (6R)-5,10-methylenetetrahydrofolate + H2O <=> 2-methylserine zwitterion + (6S)-5,6,7,8-tetrahydrofolate | intracellular | 2.1.2.7 | Desca_2283 or Desca_2642 | -
5-Formiminotetrahydrofolate:glycine N-formiminotransferase | glycine + 5-formimidoyltetrahydrofolate(2-) <=> N-formimidoylglycine zwitterion + (6S)-5,6,7,8-tetrahydrofolate | intracellular | 2.1.2.4 | MetaCyc_GHXC_2663_MONOMER | -
5,10-methylenetetrahydrofolate:NAD+ oxidoreductase | (6R)-5,10-methylenetetrahydrofolate + NAD(+) <=> NADH(2-) + (6R)-5,10-methenyltetrahydrofolate | intracellular | 1.5.1.15, 1.5.1.5 | Desca_2108 or MetaCyc_GHXC_2183_MONOMER | -
5,10-methylenetetrahydrofolate:NADP+ oxidoreductase | (6R)-5,10-methylenetetrahydrofolate + NADP(+) <=> (6R)-5,10-methenyltetrahydrofolate + NADPH | intracellular | 1.5.1.5 | Desca_2108 or MetaCyc_GHXC_2183_MONOMER | -
5-Formyltetrahydrofolate cyclo-ligase (ADP-forming) | H(+) + ATP + 5-Formyltetrahydrofolate <=> H(+) + (6R)-5,10-methenyltetrahydrofolate + ADP + phosphate | intracellular | 6.3.3.2 | Desca_0469 | -
S-Aminomethyldihydrolipoylprotein:(6S)-tetrahydrofolate aminomethyltransferase (ammonia-forming) | H2O + (6R)-5,10-methenyltetrahydrofolate <=> H(+) + 5-Formyltetrahydrofolate | intracellular | 2.1.2.10 | Desca_2283 | -
5-Formiminotetrahydrofolate ammonia-lyase (cyclizing) | 2 H(+) + 5-formimidoyltetrahydrofolate(2-) <=> NH4(+) + (6R)-5,10-methenyltetrahydrofolate | intracellular | 4.3.1.4 | - | -

Genes: Desca_1754, Desca_1380, Desca_1753, MetaCyc_GHXC_1819_MONOMER, MetaCyc_GHXC_1818_MONOMER, Desca_0189, MetaCyc_GHXC_210_MONOMER, Desca_2642, Desca_2283, MetaCyc_GHXC_2730_MONOMER, Desca_1600, MetaCyc_GHXC_1665_MONOMER, Desca_1582, MetaCyc_GHXC_1647_MONOMER, Desca_2108, MetaCyc_GHXC_2183_MONOMER, Desca_0469, Desca_1285, MetaCyc_GHXC_1438_MONOMER, MetaCyc_GHXC_2663_MONOMER